12633 (SBRG/Pseudomonas_putida_GEMs): Folate Metabolism
Organism: an organism or community that the file does not name
11 reactions and 20 genes.
The model file names no subsystems; reactions are grouped by the subsystem or pathway that their identifiers have in BiGG, VMH, KEGG or MetaCyc, so a group may be only a fragment of its pathway.

1. Glycolaldehyde dehydrogenase, EC 1.2.1.21
   Glycolaldehyde + H2O + NAD+ => Glycolate + 2 H+ + NADH  (cytosol)
   Genes: PP_2680 or PP_0545

2. 2 amino 4 hydroxy 6 hydroxymethyldihydropteridine diphosphokinase, EC 2.7.6.3
   2 Amino 4 hydroxy 6 hydroxymethyl 7 8 dihydropteridine + ATP => 2 Amino 4 hydroxy 6 hydroxymethyl 7 8 dihydropteridine diphosphate + AMP + H+  (cytosol)
   Genes: PP_0393 or 12633_04729

3. dihydropteroate synthase, EC 2.5.1.15
   2 Amino 4 hydroxy 6 hydroxymethyl 7 8 dihydropteridine diphosphate + 4-Aminobenzoate => Dihydropteroate + Diphosphate  (cytosol)
   Genes: PP_4717

4. 5 formethyltetrahydrofolate cyclo ligase, EC 6.3.3.2
   5-Formyltetrahydrofolate + ATP => ADP + 5,10-Methenyltetrahydrofolate + Phosphate  (cytosol)
   Genes: 12633_05329

5. methylenetetrahydrofolate dehydrogenase NADP, EC 1.5.1.5
   5,10-Methylenetetrahydrofolate + NADP+ <=> 5,10-Methenyltetrahydrofolate + NADPH  (cytosol)
   Genes: 12633_01833 or 12633_03359

6. Tetrahydrofolate aminomethyltransferase, EC 2.1.2.10
   H2O + 5,10-Methenyltetrahydrofolate => 5-Formyltetrahydrofolate + H+  (cytosol)
   Genes: PP_0671

7. Aminomethyltransferase, EC 2.1.2.10
   5-Formyltetrahydrofolate + H+ => H2O + 5,10-Methenyltetrahydrofolate  (cytosol)
   Genes: PP_0986 or PP_5194

8. methenyltetrahydrofolate cyclohydrolase, EC 3.5.4.9
   H2O + 5,10-Methenyltetrahydrofolate <=> 10-Formyltetrahydrofolate + H+  (cytosol)
   Genes: folD-II or folD-I

9. formyltetrahydrofolate deformylase, EC 3.5.1.10
   10-Formyltetrahydrofolate + H2O => Formate + H+ + 5,6,7,8-Tetrahydrofolate  (cytosol)
   Genes: 12633_00357 or 12633_03358 or 12633_04458

10. Glycine Cleavage System, EC 1.4.4.2, 1.8.1.4, 2.1.2.10
   Glycine + NAD+ + 5,6,7,8-Tetrahydrofolate => CO2 + 5,10-Methylenetetrahydrofolate + NADH + Ammonium  (cytosol)
   Genes: PP_0989 and PP_0988 and PP_0986 and PP_4187

11. 5 10 methylenetetrahydrofolate reductase NADH, EC 1.5.1.20
   2 H+ + 5,10-Methylenetetrahydrofolate + NADH => 5-Methyltetrahydrofolate + NAD+  (cytosol)
   Genes: PP_4977